One subsystem of AGORA2 Streptococcus pneumoniae GA41565, a genome-scale metabolic model of Streptococcus pneumoniae GA41565, version 2.01: 11 reactions and 9 genes.

- N6-(1,2-Dicarboxyethyl)-AMP <-> AMP + Fumarate in the cytosol. adenylsuccinate lyase (EC 4.3.2.2), encoded by CN07_RS03800. Rhea 16856; KEGG R01083; MetaNetX MNXR95493.
- (S)-2-[5-Amino-1-(5-phospho-D-ribosyl)imidazole-4-carboxamido]succinate <-> 5-Amino-1-(5-Phospho-D-ribosyl)imidazole-4-carboxamide + Fumarate in the cytosol. adenylosuccinate lyase (EC 4.3.2.2), encoded by CN07_RS03800. MetaNetX MNXR95494.
- 10-Formyltetrahydrofolate + 5-Amino-1-(5-Phospho-D-ribosyl)imidazole-4-carboxamide <-> 5-Formamido-1-(5-phospho-D-ribosyl)imidazole-4-carboxamide + 5,6,7,8-Tetrahydrofolate in the cytosol. Phosphoribosylaminoimidazolecarboxamide Formyltransferase (EC 2.1.2.3), encoded by 760814.3.50_12.peg. Rhea 22195; KEGG R04560; MetaNetX MNXR95639.
- H2O + IMP <-> 5-Formamido-1-(5-phospho-D-ribosyl)imidazole-4-carboxamide in the cytosol. IMP Cyclohydrolase (EC 2.1.2.3, 3.5.4.10), encoded by 760814.3.50_12.peg. Rhea 18448; KEGG R01127; MetaNetX MNXR100783.
- L-glutamine + H2O + 5-Phospho-alpha-D-ribose 1-diphosphate -> L-glutamate + Diphosphate + 5-Phospho-beta-D-ribosylamine in the cytosol. Glutamine Phosphoribosyldiphosphate Amidotransferase (EC 2.4.2.14), encoded by 760814.3.47.peg. Rhea 14908; KEGG R01072; MetaNetX MNXR100287.
- ATP + Glycine + 5-Phospho-beta-D-ribosylamine -> ADP + N1-(5-Phospho-D-ribosyl)glycinamide + H+ + phosphate in the cytosol. phosphoribosylglycinamide synthetase (EC 6.3.4.13), encoded by 760814.3.51.peg. MetaNetX MNXR69784.
- 10-Formyltetrahydrofolate + N1-(5-Phospho-D-ribosyl)glycinamide -> N2-Formyl-N1-(5-phospho-D-ribosyl)glycinamide + H+ + 5,6,7,8-Tetrahydrofolate in the cytosol. phosphoribosylglycinamide formyltransferase, irreversible (EC 2.1.2.2), encoded by 760814.3.49_3.peg. MetaNetX MNXR2551.
- ATP + N2-Formyl-N1-(5-phospho-D-ribosyl)glycinamide + L-glutamine + H2O -> ADP + 2-(Formamido)-N1-(5-phospho-D-ribosyl)acetamidine + L-glutamate + H+ + phosphate in the cytosol. Phosphoribosylformylglycinamidine Synthase (EC 6.3.5.3), encoded by 760814.3.46_5_6.peg or 760814.3.46_5_6.peg. MetaNetX MNXR103165.
- ATP + 2-(Formamido)-N1-(5-phospho-D-ribosyl)acetamidine -> ADP + 5-amino-1-(5-phospho-D-ribosyl)imidazole + 2 H+ + phosphate in the cytosol. phosphoribosylaminoimidazole synthase (EC 6.3.3.1), encoded by 760814.3.48_8.peg. MetaNetX MNXR103157.
- 5-amino-1-(5-phospho-D-ribosyl)imidazole + ATP + Bicarbonate -> 5-amino-1-(5-phospho-D-ribosyl)imidazole-4-carboxylate + ADP + H+ + phosphate in the cytosol. Phosphoribosylaminoimidazole carboxylase (EC 4.1.1.21), encoded by 760814.3.54_9.peg. MetaNetX MNXR79878.
- 5-amino-1-(5-phospho-D-ribosyl)imidazole-4-carboxylate + L-aspartate + ATP -> (S)-2-[5-Amino-1-(5-phospho-D-ribosyl)imidazole-4-carboxamido]succinate + ADP + H+ + phosphate in the cytosol. phosphoribosylaminoimidazolesuccinocarboxamide synthase (EC 6.3.2.6), encoded by 760814.3.45_10.peg. MetaNetX MNXR103158.

Subsystem: Purine synthesis